Fatty acid degradation in Microlunatus phosphovorus (strain ATCC 700054 / DSM 10555 / JCM 9379 / NBRC 101784 / NCIMB 13414 / VKM Ac-1990 / NM-1)
Subsystem of Path2Models BMID000000141868, a genome-scale metabolic model of Microlunatus phosphovorus (strain ATCC 700054 / DSM 10555 / JCM 9379 / NBRC 101784 / NCIMB 13414 / VKM Ac-1990 / NM-1). It holds 12 reactions and 38 genes.
The model assigns no subsystems; reactions are grouped by the KEGG pathway of their KEGG reaction, so a group may be only a fragment of its pathway. Arrows are two-way because the pipeline did not curate directions.

1. butanoyl-CoA:acetyl-CoA C-butanoyltransferase, EC 2.3.1.155, 2.3.1.16, 2.3.1.9
   CoA + 3-oxohexanoyl-CoA <=> acetyl-CoA(4-) + butanoyl-CoA  (intracellular)
   Genes: MLP_29370 or MLP_29950 or MLP_37050 or MLP_23090

2. Hexanoyl-CoA:acetyl-CoA C-acyltransferase, EC 2.3.1.155, 2.3.1.16, 2.3.1.9
   CoA + 3-oxooctanoyl-CoA <=> acetyl-CoA(4-) + hexanoyl-CoA  (intracellular)
   Genes: MLP_23090

3. Octanoyl-CoA:acetyl-CoA C-acyltransferase, EC 2.3.1.155, 2.3.1.16, 2.3.1.9
   CoA + 3-oxodecanoyl-CoA <=> acetyl-CoA(4-) + octanoyl-CoA(4-)  (intracellular)
   Genes: MLP_23090

4. Decanoyl-CoA:acetyl-CoA C-acyltransferase, EC 2.3.1.155, 2.3.1.16, 2.3.1.9
   CoA + 3-oxolauroyl-CoA <=> acetyl-CoA(4-) + decanoyl-CoA  (intracellular)
   Genes: MLP_23090

5. Lauroyl-CoA:acetyl-CoA C-acyltransferase, EC 2.3.1.155, 2.3.1.16, 2.3.1.9
   CoA + 3-oxotetradecanoyl-CoA <=> acetyl-CoA(4-) + lauroyl-CoA(4-)  (intracellular)
   Genes: MLP_23090

6. myristoyl-CoA:acetylCoA C-myristoyltransferase, EC 2.3.1.155, 2.3.1.16, 2.3.1.9
   CoA + 3-oxopalmitoyl-CoA(4-) <=> acetyl-CoA(4-) + myristoyl-CoA(4-)  (intracellular)
   Genes: MLP_23090

7. Acetyl-CoA:acetyl-CoA C-acetyltransferase, EC 2.3.1.16, 2.3.1.9
   CoA + acetoacetyl-CoA(4-) <=> 2 acetyl-CoA(4-)  (intracellular)
   Genes: MLP_29370 or MLP_29950 or MLP_37050

8. Glutaryl-CoA:(acceptor) 2,3-oxidoreductase (decarboxylating), EC 1.3.8.6, 1.3.99.7
   H(+) + CO(2) + crotonoyl-CoA(4-) + FADH2 <=> 2 H(+) + glutaryl-CoA(5-) + FAD  (intracellular)
   Genes: MLP_13230

9. Palmitate:CoA ligase (AMP-forming), EC 6.2.1.12, 6.2.1.3
   diphosphate(3-) + AMP + palmitoyl-CoA <=> palmitate + CoA + ATP  (intracellular)
   Genes: MLP_10570 or MLP_37040 or MLP_48040 or MetaCyc_GHBY_2241_MONOMER or MetaCyc_GHBY_4830_MONOMER or MetaCyc_GHBY_4913_MONOMER or MetaCyc_GHBY_5126_MONOMER

10. primary_alcohol:NAD+ oxidoreductase, EC 1.1.1.1, 1.1.1.71
   H(+) + NADH(2-) + aldehyde <=> NAD(+) + a primary alcohol  (intracellular)
   Genes: MLP_02790 or MLP_22910 or MLP_37980 or MLP_46910 or MetaCyc_GHBY_281_MONOMER or MetaCyc_GHBY_334_MONOMER or MetaCyc_GHBY_355_MONOMER or MetaCyc_GHBY_713_MONOMER or MetaCyc_GHBY_957_MONOMER or MetaCyc_GHBY_996_MONOMER or MetaCyc_GHBY_1094_MONOMER or MetaCyc_GHBY_1746_MONOMER or MetaCyc_GHBY_2309_MONOMER or MetaCyc_GHBY_3724_MONOMER or MetaCyc_GHBY_4719_MONOMER

11. Aldehyde:NAD+ oxidoreductase, EC 1.2.1.3, 1.2.1.5
   H2O + aldehyde + NAD(+) <=> 2 H(+) + NADH(2-) + fatty acid anion  (intracellular)
   Genes: MLP_24170 or MLP_28950 or MLP_38330 or MetaCyc_GHBY_797_MONOMER or MetaCyc_GHBY_1860_MONOMER or MetaCyc_GHBY_1994_MONOMER or MetaCyc_GHBY_2482_MONOMER or MetaCyc_GHBY_2917_MONOMER or MetaCyc_GHBY_2943_MONOMER or MetaCyc_GHBY_3858_MONOMER

12. (S)-3-Hydroxybutanoyl-CoA:NAD+ oxidoreductase, EC 1.1.1.157, 1.1.1.211, 1.1.1.35
   H(+) + NADH(2-) + acetoacetyl-CoA(4-) <=> (S)-3-hydroxybutanoyl-CoA(4-) + NAD(+)  (intracellular)
   Genes: MLP_03280

Genes: MLP_29370, MLP_29950, MLP_37050, MLP_23090, MLP_02790, MLP_22910, MLP_37980, MLP_46910, MetaCyc_GHBY_281_MONOMER, MetaCyc_GHBY_334_MONOMER, MetaCyc_GHBY_355_MONOMER, MetaCyc_GHBY_713_MONOMER, MetaCyc_GHBY_957_MONOMER, MetaCyc_GHBY_996_MONOMER, MetaCyc_GHBY_1094_MONOMER, MetaCyc_GHBY_1746_MONOMER, MetaCyc_GHBY_2309_MONOMER, MetaCyc_GHBY_3724_MONOMER, MetaCyc_GHBY_4719_MONOMER, MLP_13230, MLP_24170, MLP_28950, MLP_38330, MetaCyc_GHBY_797_MONOMER, MetaCyc_GHBY_1860_MONOMER, MetaCyc_GHBY_1994_MONOMER, MetaCyc_GHBY_2482_MONOMER, MetaCyc_GHBY_2917_MONOMER, MetaCyc_GHBY_2943_MONOMER, MetaCyc_GHBY_3858_MONOMER, MLP_10570, MLP_37040, MLP_48040, MetaCyc_GHBY_2241_MONOMER, MetaCyc_GHBY_4830_MONOMER, MetaCyc_GHBY_4913_MONOMER, MetaCyc_GHBY_5126_MONOMER, MLP_03280